One subsystem of 460384.0 (lanl/friendlyNets), a genome-scale metabolic model of Enterocloster lavalensis: 14 reactions and 14 genes.
The model file names no subsystems; reactions are grouped by the subsystem or pathway that their identifiers have in BiGG, VMH, KEGG or MetaCyc, so a group may be only a fragment of its pathway.

1. NAD+ phosphohydrolase, EC 3.6.1.22, 3.6.1.9
   H2O + NAD => AMP + 2 H+ + Nicotinamide ribonucleotide  (cytosol)
   Genes: SEU03552.1

2. Nicotinamide ribonucleotide phosphohydrolase, EC 3.1.3.5
   H2O + Nicotinamide ribonucleotide => N-Ribosylnicotinamide + Phosphate  (cytosol)
   Genes: SET10077.1 or SET48648.1

3. N-Ribosylnicotinamide:orthophosphate ribosyltransferase, EC 2.4.2.1
   Phosphate + N-Ribosylnicotinamide <=> H+ + Nicotinamide + Ribose 1-phosphate  (cytosol)
   Genes: SEU12180.1 or SET08622.1

4. Nicotinamide amidohydrolase, EC 3.5.1.19, 3.5.1.4
   Nicotinamide + H2O => Niacin + NH3  (cytosol)
   Genes: SES94126.1

5. nicotinic acid mononucleotide pyrophosphorylase, EC 2.4.2.11, 6.3.4.21
   H2O + ATP + PRPP + Niacin => ADP + Phosphate + PPi + H+ + Nicotinate ribonucleotide  (cytosol)
   Genes: SET98535.1

6. Nicotinate D-ribonucleotide phosphohydrolase, EC 3.1.3.5
   Nicotinate ribonucleotide + H2O => Nicotinate D-ribonucleoside + Phosphate  (cytosol)
   Genes: SET10077.1 or SET48648.1 or SEU11954.1

7. Nicotinate D-ribonucleoside:orthophosphate ribosyltransferase, EC 2.4.2.1
   Phosphate + Nicotinate D-ribonucleoside <=> H+ + Niacin + Ribose 1-phosphate  (cytosol)
   Genes: SEU12180.1 or SET08622.1

8. Nicotinate D-ribonucleotide:diphosphate phosphoribosyltransferase, EC 2.4.2.11
   PPi + Nicotinate ribonucleotide <=> PRPP + Niacin  (cytosol)
   Genes: SET98535.1

9. Nicotinamide-D-ribonucleotide amidohydrolase, EC 3.5.1.42
   H2O + Nicotinamide ribonucleotide <=> NH3 + Nicotinate ribonucleotide  (cytosol)
   Genes: SET11461.1

10. ATP:nicotinamide-nucleotide adenylyltransferase, EC 2.7.7.1, 2.7.7.18
   ATP + Nicotinate ribonucleotide <=> Deamido-NAD + PPi  (cytosol)
   Genes: SES99645.1 or SET96308.1

11. deamido-NAD+:ammonia ligase (AMP-forming), EC 6.3.1.5, 6.3.5.1
   ATP + NH3 + Deamido-NAD => NAD + PPi + AMP + 2 H+  (cytosol)
   Genes: SET37806.1

12. ATP:nicotinamide-nucleotide adenylyltransferase, EC 2.7.7.1, 2.7.7.18
   ATP + Nicotinamide ribonucleotide => NAD + PPi  (cytosol)
   Genes: SES99645.1 or SET96308.1

13. ATP:NAD+ 2'-phosphotransferase, EC 2.7.1.23
   ATP + NAD => NADP + ADP + H+  (cytosol)
   Genes: SET43904.1

14. L-aspartate:oxygen oxidoreductase, EC 1.4.3.16
   O2 + L-Aspartate => Iminoaspartate + H2O2 + H+  (cytosol)
   Genes: SET55635.1

Genes: SET10077.1, SET48648.1, SEU11954.1, SET11461.1, SES94126.1, SES99645.1, SET96308.1, SEU12180.1, SET08622.1, SET98535.1, SEU03552.1, SET43904.1, SET55635.1, SET37806.1

Subsystem: Nicotinate and nicotinamide metabolism